One subsystem of MegaModel for ASV00058 from 10 GCFs (ModelSEED/ProjectNotebooks), a genome-scale metabolic model of Limosilactobacillus reuteri MM2-3: 5 reactions and 4 genes.
The model file names no subsystems; reactions are grouped by the subsystem or pathway that their identifiers have in BiGG, VMH, KEGG or MetaCyc, so a group may be only a fragment of its pathway.

- dCMP + H2O + H+ → dUMP + Ammonium in the cytosol. dCMP deaminase irreversible, encoded by 585517.3.peg.1288.
- 5,6-dihydrouracil + NADP+ ⇌ H+ + NADPH + uracil in the cytosol. Dihydrouracil Dehydrogenase (NADP) (EC 1.3.1.2), encoded by 585517.3.peg.1664. Rhea 18096; KEGG R00978; MetaNetX MNXR97814.
- 5,6-dihydrothymine + NADP+ ⇌ Thymine + H+ + NADPH in the cytosol. Dihydrothymin Dehydrogenase (NADP) (EC 1.3.1.2), encoded by 585517.3.peg.1664. MetaNetX MNXR97815.
- 5-Methylcytosine + H2O + H+ → Ammonium + Thymine in the cytosol. 5-Methylcytosine aminohydrolase (EC 3.5.4.1), encoded by 585517.3.peg.1640. MetaNetX MNXR83288.
- cytosine + alpha-D-Ribose 1-phosphate ⇌ Cytidine + phosphate in the cytosol. pyrimidine nucleoside phosphorylase cytosine (EC 2.4.2.2), encoded by 585517.3.peg.517. MetaNetX MNXR4547.

Subsystem: Pyrimidine catabolism